One subsystem of BiGGr 562_17622, a genome-scale metabolic model of Escherichia coli (genome 562.17622): 54 reactions and 40 genes.
The model file names no subsystems; reactions are grouped by the subsystem or pathway that their identifiers have in BiGG, VMH, KEGG or MetaCyc, so a group may be only a fragment of its pathway.

1. phosphoglucosamine mutase, EC 5.4.2.10
   alpha-D-glucosamine 1-phosphate(1-) <=> alpha-D-glucosamine 6-phosphate(1-)  (cytosol)
   Genes: EPDCJKAB_00543

2. glutamate racemase, EC 5.1.1.3
   D-glutamate(1-) <=> L-glutamate(1-)  (cytosol)
   Genes: EPDCJKAB_04460

3. glucosamine-1-phosphate N-acetyltransferase, EC 2.3.1.157, 2.3.1.4
   acetyl-CoA(4-) + alpha-D-glucosamine 1-phosphate(1-) => N-acetyl-alpha-D-glucosamine 1-phosphate(2-) + coenzyme A(4-) + hydron  (cytosol)
   Genes: EPDCJKAB_04715

4. UDP-N-acetylglucosamine diphosphorylase, EC 2.7.7.23
   N-acetyl-alpha-D-glucosamine 1-phosphate(2-) + hydron + UTP(4-) => diphosphate(3-) + UDP-N-acetyl-alpha-D-glucosamine(2-)  (cytosol)
   Genes: EPDCJKAB_04715

5. UDP-N-acetylglucosamine 2-epimerase, EC 5.1.3.14
   UDP-N-acetyl-alpha-D-glucosamine(2-) <=> UDP-N-acetyl-alpha-D-mannosamine(2-)  (cytosol)
   Genes: EPDCJKAB_04665

6. UDP-N-acetyl-D-mannosamine oxidoreductase, EC 1.1.1.336
   water + 2 NAD(1-) + UDP-N-acetyl-alpha-D-mannosamine(2-) => 3 hydron + 2 NADH(2-) + UDP-N-acetyl-alpha-D-mannosaminouronate(3-)  (cytosol)
   Genes: EPDCJKAB_04664

7. GDP-4-oxo-L-fucose reductase, EC 1.1.1.271
   GDP-4-dehydro-6-deoxy-alpha-D-mannose(2-) + hydron + NADPH(4-) => GDP-beta-L-fucose(2-) + NADP(3-)  (cytosol)
   Genes: EPDCJKAB_01719

8. glucose-1-phosphate thymidylyltransferase, EC 2.7.7.24
   dTTP(4-) + D-glucopyranose 1-phosphate(2-) + hydron => dTDP-alpha-D-glucose(2-) + diphosphate(3-)  (cytosol)
   Genes: EPDCJKAB_01732 or EPDCJKAB_04662

9. dTDPglucose 4,6-dehydratase, EC 4.2.1.46
   dTDP-alpha-D-glucose(2-) => dTDP-4-dehydro-6-deoxy-alpha-D-glucose(2-) + water  (cytosol)
   Genes: EPDCJKAB_04663 or EPDCJKAB_01730

10. dTDP-4-dehydrorhamnose 3,5-epimerase, EC 5.1.3.13
   dTDP-4-dehydro-6-deoxy-alpha-D-glucose(2-) => dTDP-4-dehydro-beta-L-rhamnose(2-)  (cytosol)
   Genes: GAP

11. dTDP-4-dehydrorhamnose reductase, EC 1.1.1.133
   dTDP-4-dehydro-beta-L-rhamnose(2-) + hydron + NADPH(4-) => dTDP-6-deoxy-beta-L-mannose(2-) + NADP(3-)  (cytosol)
   Genes: EPDCJKAB_01731

12. UDP-N-acetylenolpyruvoylglucosamine reductase, EC 1.3.1.98
   hydron + NADPH(4-) + UDP-N-acetyl-3-O-(1-carboxylatovinyl)-alpha-D-glucosamine(3-) => NADP(3-) + UDP-N-acetyl-alpha-D-muramate(3-)  (cytosol)
   Genes: EPDCJKAB_04454

13. UDP-N-acetylmuramoyl-L-alanine synthetase, EC 6.3.2.8
   L-alanine + ATP(4-) + UDP-N-acetyl-alpha-D-muramate(3-) => ADP(3-) + hydron + hydrogenphosphate + UDP-N-acetylmuramoyl-L-alaninate(3-)  (cytosol)
   Genes: EPDCJKAB_03824

14. D-alanine-D-alanine ligase (reversible), EC 6.3.2.4
   2 D-alanine + ATP(4-) <=> ADP(3-) + D-alanyl-D-alanine zwitterion + hydron + hydrogenphosphate  (cytosol)
   Genes: EPDCJKAB_03529 or EPDCJKAB_03823

15. UDP-N-acetylmuramoyl-L-alanyl-D-glutamyl-meso-2,6-diaminopimeloyl-D-alanyl-D-alanine synthetase, EC 6.3.2.10
   D-alanyl-D-alanine zwitterion + ATP(4-) + UDP-N-acetyl-alpha-D-muramoyl-L-alanyl-D-gamma-glutamyl-meso-2,6-diaminoheptanedioate(4-) => ADP(3-) + hydron + hydrogenphosphate + UDP-N-acetylmuramoyl-L-alanyl-gamma-D-glutamyl-meso-2,6-diaminopimeloyl-D-alanyl-D-alaninate(4-)  (cytosol)
   Genes: EPDCJKAB_03829

16. UTP-glucose-1-phosphate uridylyltransferase (irreversible), EC 2.7.7.64, 2.7.7.9
   D-glucopyranose 1-phosphate(2-) + hydron + UTP(4-) => diphosphate(3-) + UDP-alpha-D-glucose(2-)  (cytosol)
   Genes: EPDCJKAB_01729

17. UDPglucose 6-dehydrogenase, EC 1.1.1.22
   water + 2 NAD(1-) + UDP-alpha-D-glucose(2-) => 3 hydron + 2 NADH(2-) + UDP-alpha-D-glucuronate(3-)  (cytosol)
   Genes: EPDCJKAB_00779

18. mannose-1-phosphate guanylyltransferase (GDP), EC 2.7.7.22
   GDP(3-) + hydron + alpha-D-mannose 1-phosphate(2-) => GDP-alpha-D-mannose(2-) + hydrogenphosphate  (cytosol)
   Genes: EPDCJKAB_01722

19. GDP-mannose mannosyl hydrolase
   GDP-alpha-D-mannose(2-) + water => GDP(3-) + hydron + D-mannopyranose  (cytosol)
   Genes: EPDCJKAB_01720

20. GDP-mannose phyrophosphatase, EC 3.6.1.-, 3.6.1.21
   GDP-alpha-D-mannose(2-) + water => guanosine 5'-monophosphate(2-) + 2 hydron + alpha-D-mannose 1-phosphate(2-)  (cytosol)
   Genes: EPDCJKAB_01333

21. undecaprenyl-phosphate glucose phosphotransferase
   ditrans,polycis-undecaprenyl phosphate(2-) + UDP-alpha-D-glucose(2-) <=> alpha-D-glucosyl ditrans,polycis-undecaprenyl diphosphate(2-) + uridine 5'-monophosphate(2-)  (cytosol)
   Genes: EPDCJKAB_01724

22. phospho-N-acetylmuramoyl-pentapeptide-transferase (meso-2,6-diaminopimelate), EC 2.7.8.13
   ditrans,polycis-undecaprenyl phosphate(2-) + UDP-N-acetylmuramoyl-L-alanyl-gamma-D-glutamyl-meso-2,6-diaminopimeloyl-D-alanyl-D-alaninate(4-) => undecaprenyldiphospho-N-acetylmuramoyl-L-alanyl-D-gamma-glutamyl-meso-2,6-diaminopimeloyl-D-alanyl-D-alanine(4-) + uridine 5'-monophosphate(2-)  (cytosol)
   Genes: EPDCJKAB_03828

23. UDP-N-acetylglucosamine-N-acetylmuramyl-(pentapeptide)pyrophosphoryl-undecaprenol N-acetylglucosamine transferase, EC 2.4.1.227
   UDP-N-acetyl-alpha-D-glucosamine(2-) + undecaprenyldiphospho-N-acetylmuramoyl-L-alanyl-D-gamma-glutamyl-meso-2,6-diaminopimeloyl-D-alanyl-D-alanine(4-) => hydron + undecaprenyldiphospho-N-acetyl-(N-acetylglucosaminyl)muramoyl-L-alanyl-D-gamma-glutamyl-meso-2,6-diaminopimeloyl-D-alanyl-D-alanine(4-) + UDP(3-)  (cytosol)
   Genes: EPDCJKAB_03825

24. UDP-N-acetylmuramoyl-L-alanyl-D-glutamate synthetase, EC 6.3.2.9
   ATP(4-) + D-glutamate(1-) + UDP-N-acetylmuramoyl-L-alaninate(3-) => ADP(3-) + hydron + hydrogenphosphate + UDP-N-acetyl-alpha-D-muramoyl-L-alanyl-D-glutamate(4-)  (cytosol)
   Genes: EPDCJKAB_03827

25. UDP-N-acetylmuramoyl-L-alanyl-D-glutamyl-meso-2,6-diaminopimelate synthetase, EC 6.3.2.13
   meso-2,6-diaminopimelic acid dizwitterion + ATP(4-) + UDP-N-acetyl-alpha-D-muramoyl-L-alanyl-D-glutamate(4-) => ADP(3-) + hydron + hydrogenphosphate + UDP-N-acetyl-alpha-D-muramoyl-L-alanyl-D-gamma-glutamyl-meso-2,6-diaminoheptanedioate(4-)  (cytosol)
   Genes: EPDCJKAB_03830

26. UDP-N-acetyl-D-mannosaminuronic acid transferase, EC 2.4.1.180
   UDP-N-acetyl-alpha-D-mannosaminouronate(3-) + N-acetyl-alpha-D-glucosaminyl-1-diphospho-ditrans,polycis-undecaprenol(2-) => hydron + UDP(3-) + beta-D-ManNAcA-(1->4)-alpha-D-GlcNAc-1-diphospho-ditrans,polycis-undecaprenol(3-)  (cytosol)
   Genes: EPDCJKAB_04656

27. UDP-N-acetylglucosamine:undecaprenylphosphate N-acetylglucosamine -1-phosphate transferase
   UDP-N-acetyl-alpha-D-glucosamine(2-) + ditrans,polycis-undecaprenyl phosphate(2-) => uridine 5'-monophosphate(2-) + N-acetyl-alpha-D-glucosaminyl-1-diphospho-ditrans,polycis-undecaprenol(2-)  (cytosol)
   Genes: EPDCJKAB_04667

28. fatty-acid-CoA ligase (hexadecanoate transport via vectoral Co-A coupling)
   ATP(4-) [cytosol] + coenzyme A(4-) [cytosol] + hydron [periplasm] + hexadecanoate [periplasm] => adenosine 5'-monophosphate(2-) [cytosol] + hydron [cytosol] + palmitoyl-CoA(4-) [cytosol] + diphosphate(3-) [cytosol]
   Genes: EPDCJKAB_02168 or EPDCJKAB_02072

29. fatty-acid-CoA thioesterase (hexadecanoate), EC 3.1.2.2, 3.1.2.22
   water + palmitoyl-CoA(4-) => coenzyme A(4-) + hydron + hexadecanoate  (cytosol)
   Genes: EPDCJKAB_03459

30. fatty-acid-CoA ligase (octadecanoate transport via vectoral Co-A coupling)
   ATP(4-) [cytosol] + coenzyme A(4-) [cytosol] + hydron [periplasm] + octadecanoate [periplasm] => adenosine 5'-monophosphate(2-) [cytosol] + hydron [cytosol] + diphosphate(3-) [cytosol] + stearoyl-CoA(4-) [cytosol]
   Genes: EPDCJKAB_02168 or EPDCJKAB_02072

31. fatty-acid-CoA thioesterase (octadecanoate), EC 3.1.2.2
   water + stearoyl-CoA(4-) => coenzyme A(4-) + hydron + octadecanoate  (cytosol)
   Genes: EPDCJKAB_03459

32. fatty-acid-CoA ligase (octanoate transport via vectoral Co-A coupling)
   ATP(4-) [cytosol] + coenzyme A(4-) [cytosol] + hydron [periplasm] + octanoate [periplasm] => adenosine 5'-monophosphate(2-) [cytosol] + hydron [cytosol] + octanoyl-CoA(4-) [cytosol] + diphosphate(3-) [cytosol]
   Genes: EPDCJKAB_02072 or EPDCJKAB_02168

33. fatty-acid-CoA thioesterase (octanoate)
   water + octanoyl-CoA(4-) => coenzyme A(4-) + hydron + octanoate  (cytosol)
   Genes: EPDCJKAB_03459

34. fatty-acid-CoA ligase (hexanoate transport via vectoral Co-A coupling)
   ATP(4-) [cytosol] + coenzyme A(4-) [cytosol] + hydron [periplasm] + hexanoate [periplasm] => adenosine 5'-monophosphate(2-) [cytosol] + hydron [cytosol] + hexanoyl-CoA(4-) [cytosol] + diphosphate(3-) [cytosol]
   Genes: EPDCJKAB_02072 or EPDCJKAB_02168

35. fatty-acid-CoA thioesterase (hexanoate)
   water + hexanoyl-CoA(4-) => coenzyme A(4-) + hydron + hexanoate  (cytosol)
   Genes: EPDCJKAB_03459

36. fatty-acid-CoA ligase (decanoate transport via vectoral Co-A coupling)
   ATP(4-) [cytosol] + coenzyme A(4-) [cytosol] + decanoate [periplasm] + hydron [periplasm] => adenosine 5'-monophosphate(2-) [cytosol] + decanoyl-CoA(4-) [cytosol] + hydron [cytosol] + diphosphate(3-) [cytosol]
   Genes: EPDCJKAB_02072 or EPDCJKAB_02168

37. fatty-acid-CoA thioesterase (decanoate), EC 3.1.2.2
   decanoyl-CoA(4-) + water => coenzyme A(4-) + decanoate + hydron  (cytosol)
   Genes: EPDCJKAB_03459

38. fatty-acid-CoA ligase (dodecanoate transport via vectoral Co-A coupling)
   ATP(4-) [cytosol] + coenzyme A(4-) [cytosol] + dodecanoate [periplasm] + hydron [periplasm] => adenosine 5'-monophosphate(2-) [cytosol] + lauroyl-CoA(4-) [cytosol] + hydron [cytosol] + diphosphate(3-) [cytosol]
   Genes: EPDCJKAB_02168 or EPDCJKAB_02072

39. fatty-acid-CoA thioesterase (dodecanoate), EC 3.1.2.2
   lauroyl-CoA(4-) + water => coenzyme A(4-) + dodecanoate + hydron  (cytosol)
   Genes: EPDCJKAB_03459

40. fatty-acid-CoA ligase (tetradecanoate transport via vectoral Co-A coupling)
   ATP(4-) [cytosol] + coenzyme A(4-) [cytosol] + hydron [periplasm] + tetradecanoate [periplasm] => adenosine 5'-monophosphate(2-) [cytosol] + hydron [cytosol] + diphosphate(3-) [cytosol] + myristoyl-CoA(4-) [cytosol]
   Genes: EPDCJKAB_02168 or EPDCJKAB_02072

41. fatty-acid-CoA thioesterase (tetradecanoate), EC 3.1.2.2
   water + myristoyl-CoA(4-) => coenzyme A(4-) + hydron + tetradecanoate  (cytosol)
   Genes: EPDCJKAB_03459

42. fatty-acid-CoA ligase (octadecenoate transport via vectoral Co-A coupling)
   ATP(4-) [cytosol] + coenzyme A(4-) [cytosol] + hydron [periplasm] + oleate [periplasm] => adenosine 5'-monophosphate(2-) [cytosol] + hydron [cytosol] + oleoyl-CoA(4-) [cytosol] + diphosphate(3-) [cytosol]
   Genes: EPDCJKAB_02072 or EPDCJKAB_02168

43. fatty-acid-CoA thioesterase (octadecenoate)
   water + oleoyl-CoA(4-) => coenzyme A(4-) + hydron + oleate  (cytosol)
   Genes: EPDCJKAB_03459

44. fatty-acid-CoA ligase (tetradecenoate transport via vectoral Co-A coupling)
   ATP(4-) [cytosol] + coenzyme A(4-) [cytosol] + hydron [periplasm] + myristoleate [periplasm] => adenosine 5'-monophosphate(2-) [cytosol] + hydron [cytosol] + diphosphate(3-) [cytosol] + (9Z)-myristoleoyl-CoA(4-) [cytosol]
   Genes: EPDCJKAB_02168 or EPDCJKAB_02072

45. fatty-acid-CoA thioesterase (tetradecenoate)
   water + (9Z)-myristoleoyl-CoA(4-) => coenzyme A(4-) + hydron + myristoleate  (cytosol)
   Genes: EPDCJKAB_03459

46. fatty-acid-CoA ligase (hexadecenoate transport via vectoral Co-A coupling)
   ATP(4-) [cytosol] + coenzyme A(4-) [cytosol] + hydron [periplasm] + palmitoleate [periplasm] => adenosine 5'-monophosphate(2-) [cytosol] + hydron [cytosol] + palmitoleoyl-CoA(4-) [cytosol] + diphosphate(3-) [cytosol]
   Genes: EPDCJKAB_02072 or EPDCJKAB_02168

47. fatty-acid-CoA thioesterase (hexadecenoate)
   water + palmitoleoyl-CoA(4-) => coenzyme A(4-) + hydron + palmitoleate  (cytosol)
   Genes: EPDCJKAB_03459

48. glutamine-fructose-6-phosphate transaminase, EC 2.6.1.16
   beta-D-fructofuranose 6-phosphate(2-) + L-glutamine => alpha-D-glucosamine 6-phosphate(1-) + L-glutamate(1-)  (cytosol)
   Genes: EPDCJKAB_04716

49. Ethanolamine ammonia-lyase, EC 4.3.1.7
   ethanolaminium(1+) => acetaldehyde + ammonium  (cytosol)
   Genes: EPDCJKAB_01350 and EPDCJKAB_01351

50. myo-inositol 1-phosphatase, EC 3.1.3.25
   water + 1D-myo-inositol 1-phosphate(2-) => myo-inositol + hydrogenphosphate  (cytosol)
   Genes: EPDCJKAB_01273

51. undecaprenyl-diphosphatase
   water + ditrans,polycis-undecaprenyl diphosphate(3-) => hydron + hydrogenphosphate + ditrans,polycis-undecaprenyl phosphate(2-)  (cytosol)
   Genes: EPDCJKAB_03084 or EPDCJKAB_02473 or EPDCJKAB_00655

52. undecaprenyl-diphosphatase (periplasm)
   water + ditrans,polycis-undecaprenyl diphosphate(3-) => hydron + hydrogenphosphate + ditrans,polycis-undecaprenyl phosphate(2-)  (periplasm)
   Genes: EPDCJKAB_02473 or EPDCJKAB_00655 or EPDCJKAB_03084

53. 5-keto-4-deoxyuronate isomerase
   5-dehydro-4-deoxy-D-glucuronate => 3-deoxy-D-glycero-hexo-2,5-diulosonate  (cytosol)
   Genes: EPDCJKAB_00972

54. UDPgalactopyranose mutase, EC 5.4.99.9
   UDP-alpha-D-galactose(2-) => UDP-alpha-D-galactofuranose(2-)  (cytosol)
   Genes: GAP

Subsystem: Cell Envelope Biosynthesis